645462.3 (emmamglass/PATHGENN): Transport
Organism: Clostridioides difficile CD196
41 reactions.
The model file names no subsystems; reactions are grouped by the subsystem or pathway that their identifiers have in BiGG, VMH, KEGG or MetaCyc, so a group may be only a fragment of its pathway.

reaction | equation | compartment | EC | gene rule | PMID
Monosaccharide-Transporting Atpase | Thyminose [extracellular] + H2O [extracellular] + ATP [cytosol] → ADP [cytosol] + Phosphate [cytosol] + H+ [cytosol] + Thyminose [cytosol] | several | 3.6.3.17 | - | -
Trans-Rxnavi-26433.Ce.Brachyexp.2-Deoxyribose_2-Deoxyribose | Thyminose [extracellular] ⇌ Thyminose [cytosol] | several | - | - | -
Thiamine transport via diffusion (extracellular to periplasm) | Thiamin [extracellular] ⇌ Thiamin [cytosol] | several | - | - | -
manganese transport in via permease (no H+) | Mn2+ [extracellular] ⇌ Mn2+ [cytosol] | several | - | - | -
Trans-Rxnbwi-115362.Ce.Maizeexp.Val_Val | L-Valine [extracellular] ⇌ L-Valine [cytosol] | several | - | - | -
Cotransport of L-histidine and H+ | 2 H+ [extracellular] + 2 L-Histidine [extracellular] ⇌ 2 H+ [cytosol] + 2 L-Histidine [cytosol] | several | - | - | -
L-tyrosine transport via diffusion (extracellular to periplasm) | L-Tyrosine [extracellular] ⇌ L-Tyrosine [cytosol] | several | - | - | -
Vitamin B6 Transport (Plasma Membrane) | Pyridoxol [extracellular] ⇌ Pyridoxol [cytosol] | several | - | - | -
Folate Transport (Plasma Membrane) | Folate [extracellular] ⇌ Folate [cytosol] | several | - | - | -
Cotransport of L-phenylalanine and H+ | 2 L-Phenylalanine [extracellular] + 2 H+ [extracellular] ⇌ 2 L-Phenylalanine [cytosol] + 2 H+ [cytosol] | several | - | - | -
Trans-Rxnavi-26458.Ce.Brachyexp.Adenosine_Adenosine | Adenosine [extracellular] ⇌ Adenosine [cytosol] | several | - | - | -
Nicotinamide Transport | Nicotinamide [extracellular] ⇌ Nicotinamide [cytosol] | several | - | - | -
- | L-Proline [extracellular] + L-Glutamate [extracellular] ⇌ L-Glutamate [cytosol] + L-Proline [cytosol] | several | - | - | -
cobalt (Co+2) transport via diffusion (extracellular to periplasm) | Co2+ [extracellular] ⇌ Co2+ [cytosol] | several | - | - | -
Trithionate Reductase | Trithionate [extracellular] + Menaquinol 8 [extracellular] ⇌ Menaquinone 8 [cytosol] + Sulfite [cytosol] + H2S2O3 [cytosol] | several | - | - | -
Chloride/Proton Antiport | 2 Cl- [extracellular] + H+ [extracellular] ⇌ H+ [cytosol] + 2 Cl- [cytosol] | several | - | - | -
Cotransport of L-leucine and H+ | 2 H+ [extracellular] + 2 L-Leucine [extracellular] ⇌ 2 L-Leucine [cytosol] + 2 H+ [cytosol] | several | - | - | -
Mannose-6-phosphate transport via phosphate antiport (periplasm) | 2 Phosphate [extracellular] + D-mannose-6-phosphate [extracellular] ⇌ 2 Phosphate [cytosol] + D-mannose-6-phosphate [cytosol] | several | - | - | -
MAN6P transport in/out via proton symport | D-mannose-6-phosphate [extracellular] + H+ [extracellular] ⇌ H+ [cytosol] + D-mannose-6-phosphate [cytosol] | several | - | - | -
Biotin ABC transporter | BIOT [extracellular] + H2O [extracellular] + ATP [cytosol] → ADP [cytosol] + Phosphate [cytosol] + H+ [cytosol] + BIOT [cytosol] | several | - | - | -
nitrite Reductase (Menaquinole-8, periplasm) | Nitrite [extracellular] + H+ [extracellular] + 3 Menaquinol 8 [extracellular] → 2 H2O [cytosol] + NH3 [cytosol] + 3 Menaquinone 8 [cytosol] | several | - | - | -
Potassium uptake | K+ [extracellular] ⇌ K+ [cytosol] | several | 1.A.1.-.- | - | -
tryptophan uptake | L-Tryptophan [extracellular] ⇌ L-Tryptophan [cytosol] | several | - | - | -
Pantothenate transport via diffusion (extracellular to periplasm) | PAN [extracellular] ⇌ PAN [cytosol] | several | - | - | -
deoxycytidine transport via diffusion (extracellular to periplasm) | Deoxycytidine [extracellular] ⇌ Deoxycytidine [cytosol] | several | - | - | -
calcium efflux  via ABC system | Ca2+ [extracellular] + H2O [extracellular] + ATP [cytosol] ⇌ ADP [cytosol] + Phosphate [cytosol] + Ca2+ [cytosol] + H+ [cytosol] | several | 3.6.3.-, 3.6.3.8, 7.2.2.h | - | -
magnesium transport in/out via permease (no H+) | Mg [extracellular] ⇌ Mg [cytosol] | several | 1.A.35.-.- | - | -
Riboflavin permease | Riboflavin [extracellular] ⇌ Riboflavin [cytosol] | several | - | - | -
Light_rxn_1 | 2 NADPH [cytosol] + O2 [cytosol] + 14 H+ [cytosol] → 2 H2O [extracellular] + 2 NADP [cytosol] + 12 H+ [extracellular] | several | - | - | -
Cotransport of L-methionine and H+ | 2 L-Methionine [extracellular] + 2 H+ [extracellular] ⇌ 2 L-Methionine [cytosol] + 2 H+ [cytosol] | several | - | - | -
Cotransport of L-glycine and H+ | 2 Glycine [extracellular] + 2 H+ [extracellular] ⇌ 2 Glycine [cytosol] + 2 H+ [cytosol] | several | - | - | -
Cotransport of L-alanine and H+ | 2 L-Alanine [extracellular] + 2 H+ [extracellular] ⇌ 2 L-Alanine [cytosol] + 2 H+ [cytosol] | several | - | - | -
Cotransport of L-cysteine and H+ | 2 H+ [extracellular] + 2 L-Cysteine [extracellular] ⇌ 2 H+ [cytosol] + 2 L-Cysteine [cytosol] | several | - | - | -
sodium independent glutamine/arginine exchange | L-Arginine [extracellular] + L-Glutamine [extracellular] ⇌ L-Arginine [cytosol] + L-Glutamine [cytosol] | several | - | - | -
Cotransport of L-serine and H+ | 2 L-Serine [extracellular] + 2 H+ [extracellular] ⇌ 2 L-Serine [cytosol] + 2 H+ [cytosol] | several | - | - | -
Trans-Rxnbwi-115637.Ce.Maizeexp.Asn_Asn | H+ [extracellular] + L-Asparagine [extracellular] ⇌ H+ [cytosol] + L-Asparagine [cytosol] | several | - | - | -
glucose transport via diffusion (extracellular to periplasm) | D-Glucose [extracellular] ⇌ D-Glucose [cytosol] | several | - | - | -
Trans-Rxnbwi-115637.Ce.Maizeexp.Ile_Ile | H+ [extracellular] + L-Isoleucine [extracellular] ⇌ H+ [cytosol] + L-Isoleucine [cytosol] | several | - | - | -
L-Lysine Transport Out Via Proton Antiport Reversible | L-Lysine [extracellular] + H+ [extracellular] ⇌ L-Lysine [cytosol] + H+ [cytosol] | several | - | - | -
Aspartate transport via proton symport (2 H) (periplasm) | L-Aspartate [extracellular] + 2 H+ [extracellular] ⇌ L-Aspartate [cytosol] + 2 H+ [cytosol] | several | - | - | -
L-threonine transport via diffusion (extracellular to periplasm) | L-Threonine [extracellular] ⇌ L-Threonine [cytosol] | several | - | - | -